A KEGG organism pathway
Organism: Mycoplasma leachii 99/014/6 (Prokaryotes > Bacteria > Mycoplasmatota > Mycoplasma)
Projected from a reference pathway through KEGG orthologs, so not all of it need apply to this organism.

## Interactions and regulation (reference wiring, genes placed by orthology)
* Key: -> activation, -| inhibition, => induced expression, =| repressed expression, --- binding, -+- dissociation, ..> indirect effect, -/- lost interaction, ... state change.
* Orthophosphate is linked to the complex of pstB + MLEA_002980 [pstC] + MLEA_002990 [pstS] (relation type not given)
* Orthophosphoric monoester is linked to the complex of phnC/MLEA_007200 [phnC] + MLEA_007190 [phnE]/MLEA_008300 [phnE] + MLEA_007210 [phnD]/MLEA_008280 [phnD] (relation type not given)
* Spermidine/Putrescine is linked to the complex of potA + potB + MLEA_004460 [potC] (relation type not given)
* Maltose/Maltodextrin is linked to gtsA/MLEA_004340 [msmX] (relation type not given)
* Galactose oligosaccharide/Cyclomaltodextrin/Maltodextrin is linked to the complex of gtsA/MLEA_004340 [msmX] + MLEA_004330 [ganQ] + MLEA_004320 [ganP] (relation type not given)
* Melibiose/Raffinose/Isomaltotriose is linked to gtsA/MLEA_004340 [msmX] (relation type not given)
* Mannitol/D-Sorbitol is linked to gtsA/MLEA_004340 [msmX] (relation type not given)
* Sucrose/Maltose/alpha,alpha-Trehalose is linked to gtsA/MLEA_004340 [msmX] (relation type not given)
* Oligopeptide is linked to the complex of oppF/MLEA_004190 [oppF] + MLEA_003690 [oppD]/MLEA_004180 [oppD] + oppC/MLEA_004170 [oppC] + oppB + MLEA_004200 [oppA]/MLEA_001250 [oppA] (relation type not given)
* Cellobiose is linked to gtsA/MLEA_004340 [msmX] (relation type not given)
* alpha-1,5-L-Arabinobiose/alpha-1,5-L-Arabinotriose/alpha-1,5-L-Arabinotetraose is linked to gtsA/MLEA_004340 [msmX] (relation type not given)
* Chitobiose is linked to gtsA/MLEA_004340 [msmX] (relation type not given)
* D-Glucose/D-Mannose is linked to gtsA/MLEA_004340 [msmX] (relation type not given)
* Adenosine/Inosine/Uridine is linked to the complex of MLEA_000420 [bmpA] + MLEA_000450 [nupC] + MLEA_000430 [nupA] + MLEA_000440 [nupB] (relation type not given)
* Biotin is linked to the complex of MLEA_006440 [ecfT] + cbiO2 + cbiO1 (relation type not given)

## Genes
* MLEA_004460: Spermidine/putrescine ABC transporter, permease protein and spermidine/putrescine-binding protein [K11070]
* potB (MLEA_004470): Spermidine/putrescine ABC transporter permease component [K11071]
* potA (MLEA_004480): Spermidine/putrescine import ATP-binding protein PotA [K11072; EC 7.6.2.11]
* MLEA_004340: Multiple sugar-binding transport ATP-binding protein MsmK [K10112; EC 7.5.2.-]
* gtsA (MLEA_002670): Glycerol ABC transporter, ATP-binding protein [K10112; EC 7.5.2.-]
* MLEA_004320: Maltosaccharide ABC superfamily ATP binding cassette transporter, permease protein [K15771]
* MLEA_004330: Maltose ABC transporter permease protein [K15772]
* MLEA_000420: Putative P60 surface lipoprotein [K07335]
* MLEA_000440: ABC transporter, permease protein [K23535]
* MLEA_000450: ABC transporter, permease protein [K23536]
* MLEA_000430: ABC transporter, ATP-binding protein [K23537]
* MLEA_002990: Phosphate ABC transporter, phosphate-binding protein, putative [K02040]
* MLEA_002980: Phosphate ABC transport system, permease component [K02037]
* pstB (MLEA_002970): Phosphate import ATP-binding protein pstB [K02036; EC 7.3.2.1]
* MLEA_007210: Alkylphosphonate ABC transporter, substrate-bindin [K02044]
* MLEA_008280: Phosphonate ABC transporter, phosphonate-binding protein, putative [K02044]
* MLEA_007190: ABC transporter permease protein p69 [K02042]
* MLEA_008300: Alkylphosphonate ABC transporter, permease protein [K02042]
* MLEA_007200: ABC transporter, ATP-binding protein [K02041; EC 7.3.2.2]
* phnC (MLEA_008290): Phosphonates import ATP-binding protein PhnC [K02041; EC 7.3.2.2]
* MLEA_004200: Putative liporotein [K15580]
* MLEA_001250: Bacterial extracellular solute-binding protein, family 5 [K15580]
* oppB (MLEA_003670): Oligopeptide ABC transporter, permease component [K15581]
* oppB (MLEA_004160): Oligopeptide ABC transporter, permease component [K15581]
* oppC (MLEA_003680): Oligopeptide ABC transporter, permease component [K15582]
* MLEA_004170: Oligopeptide ABC transporter, permease component I [K15582]
* MLEA_003690: Oligopeptide ABC transporter, ATP-binding component [K15583]
* MLEA_004180: Oligopeptide ABC transporter, ATP-binding component [K15583]
* oppF (MLEA_003700): Oligopeptide ABC transporter, ATP-binding component [K10823]
* MLEA_004190: ABC transporter, ATP-binding protein, putative [K10823]
* MLEA_006440: Cobalt ABC transporter, permease protein [K16785]
* cbiO2 (MLEA_006460): Cobalt import ATP-binding protein CbiO 2 [K16786; EC 7.-.-.-]
* cbiO1 (MLEA_006450): Cobalt import ATP-binding protein CbiO 1 [K16787; EC 7.-.-.-]

This pathway is ABC transporters - Mycoplasma leachii 99/014/6.
KEGG pathway mlh02010
Class: Environmental Information Processing > Membrane transport

The ATP-binding cassette (ABC) transporters form one of the largest known protein families, and are widespread in bacteria, archaea, and eukaryotes. They couple ATP hydrolysis to active transport of a wide variety of substrates such as ions, sugars, lipids, sterols, peptides, proteins, and drugs. The structure of a prokaryotic ABC transporter usually consists of three components; typically two integral membrane proteins each having six transmembrane segments, two peripheral proteins that bind and hydrolyze ATP, and a periplasmic (or lipoprotein) substrate-binding protein. Many of the genes for the three components form operons as in fact observed in many bacterial and archaeal genomes. On the other hand, in a typical eukaryotic ABC transporter, the membrane spanning protein and the ATP-binding protein are fused, forming a multi-domain protein with the membrane-spanning domain (MSD) and the nucleotide-binding domain (NBD).
